One subsystem of 290847.5 (emmamglass/PATHGENN), a genome-scale metabolic model of Helicobacter pylori 51: 10 reactions and 9 genes.
The model file names no subsystems; reactions are grouped by the subsystem or pathway that their identifiers have in BiGG, VMH, KEGG or MetaCyc, so a group may be only a fragment of its pathway.
Identifiers like hpd:KHP_0415 are KEGG genes, often of other species, which seem to stand in for this genome's matching genes.

1. 2-C-methyl-D-erythritol 2,4-cyclodiphosphate synthase, EC 4.6.1.12
   2-C-methyl-D-erythritol2-4-cyclodiphosphate + CMP → 2-phospho-4--cytidine5-diphospho-2-C-methyl-D-erythritol  (cytosol)
   Genes: hpd:KHP_0415

2. Cdp-Me Kinase, EC 2.7.1.148
   4--cytidine5-diphospho-2-C-methyl-D-erythritol + ATP ⇌ ADP + H+ + 2-phospho-4--cytidine5-diphospho-2-C-methyl-D-erythritol  (cytosol)
   Genes: hpd:KHP_1294

3. 1-Deoxy-D-xylulose-5-phosphate isomeroreductase, EC 1.1.1.267
   2-C-methyl-D-erythritol4-phosphate + NADP ⇌ NADPH + H+ + 1-deoxy-D-xylulose5-phosphate  (cytosol)
   Genes: hpd:KHP_0216

4. (E)-4-hydroxy-3-methylbut-2-en-1-yl-diphosphate:oxidized ferredoxin, EC 1.17.7.1
   2 H+ + 2-C-methyl-D-erythritol2-4-cyclodiphosphate + 2 Reducedferredoxin ⇌ H2O + 1-Hydroxy-2-methyl-2-butenyl 4-diphosphate + 2 Oxidizedferredoxin  (cytosol)
   Genes: hpd:KHP_0694

5. (E)-4-hydroxy-3-methylbut-2-en-1-yl diphosphate reductase, EC 1.17.1.2
   1-Hydroxy-2-methyl-2-butenyl 4-diphosphate + NADH + H+ → DMAPP + H2O + NAD  (cytosol)
   Genes: piv:NCTC13079_00754 or hpd:KHP_0956

6. (2E,6E)-farnesyl diphosphate synthetase, EC 2.5.1.1
   Isopentenyldiphosphate + DMAPP → PPi + H+ + Geranyldiphosphate  (cytosol)
   Genes: hpd:KHP_0867

7. (2E,6E)-farnesyl diphosphate synthase, EC 2.5.1.10
   Geranyldiphosphate + Isopentenyldiphosphate → PPi + H+ + Farnesyldiphosphate  (cytosol)
   Genes: hpd:KHP_0867

8. (2E,6E)-Farnesyl-Diphosphate:Isopentenyl-Diphosphate Farnesyltranstransferase (Adding 5 Isopentenyl Units), EC 2.5.1.90
   Farnesyldiphosphate + 5 Isopentenyldiphosphate → Farnesylfarnesylgeraniol + 5 PPi + 5 H+  (cytosol)
   Genes: hpd:KHP_0239

9. (E)-4-hydroxy-3-methylbut-2-en-1-yl diphosphate reductase, EC 1.17.1.2
   NADPH + H+ + 1-Hydroxy-2-methyl-2-butenyl 4-diphosphate → H2O + NADP + Isopentenyldiphosphate  (cytosol)
   Genes: piv:NCTC13079_00754 or hpd:KHP_0956

10. Di-Trans,Poly-Cis-Decaprenyl-Diphosphate:Isopentenyl-Diphosphate, EC 2.5.1.31
   7 Isopentenyldiphosphate + trans,trans,cis-Geranylgeranyl diphosphate → Bactoprenyl diphosphate + 7 PPi + 7 H+  (cytosol)
   Genes: hpd:KHP_1117

Subsystem: Terpenoid backbone biosynthesis